One subsystem of SRR9222241.asm1 (Gibbons-Lab/2021_microbiome_course_data), a genome-scale metabolic model of an organism or community that the file does not name: 5 reactions and 2 genes.
The model file names no subsystems; reactions are grouped by the subsystem or pathway that their identifiers have in BiGG, VMH, KEGG or MetaCyc, so a group may be only a fragment of its pathway.

1. Dihydropyrimidinase (5,6-dihydrouracil), EC 3.5.2.2
   5,6-dihydrouracil + H2O => N-Carbamoyl-beta-alanine + H+  (cytosol)
   Genes: k79_83_57

2. Dihydropyrimidinase (dihydrothymine), EC 3.5.2.2
   5,6-Dihydrothymine + H2O => 3-Ureidoisobutyrate + H+  (cytosol)
   Genes: k79_83_57

3. Beta-ureidopropionase (D-3-amino-isobutanoate forming)
   3-Ureidoisobutyrate + H2O + 2 H+ => D-3-Amino-isobutanoate + CO2 + Ammonium  (cytosol)

4. Dihydrouracil dehydrogenase (NADP), EC 1.3.1.2
   5,6-dihydrouracil + Nicotinamide adenine dinucleotide phosphate <=> H+ + Nicotinamide adenine dinucleotide phosphate - reduced + Uracil  (cytosol)
   Genes: k79_83_61

5. Dihydrothymin dehydrogenase (NADP), EC 1.3.1.2
   5,6-Dihydrothymine + Nicotinamide adenine dinucleotide phosphate <=> H+ + Nicotinamide adenine dinucleotide phosphate - reduced + Thymine  (cytosol)
   Genes: k79_83_61

Genes: k79_83_57, k79_83_61

Subsystem: Pyrimidine catabolism